Path2Models BMID000000140549: Inositol phosphate metabolism
Organism: Shewanella frigidimarina (strain NCIMB 400)
7 reactions and 8 genes.
The model assigns no subsystems; reactions are grouped by the KEGG pathway of their KEGG reaction, so a group may be only a fragment of its pathway. Arrows are two-way because the pipeline did not curate directions.

- glycerone phosphate ⇌ D-glyceraldehyde 3-phosphate in the intracellular. D-glyceraldehyde-3-phosphate aldose-ketose-isomerase (EC 5.3.1.1), encoded by tpiA or MetaCyc_GIXS_1026_MONOMER. KEGG R01015.
- H2O + 1D-myo-inositol 4-phosphate(2-) ⇌ myo-inositol + phosphate in the intracellular. 1D-myo-Inositol 4-phosphate phosphohydrolase (EC 3.1.3.25), encoded by suhB. KEGG R01186.
- H2O + 1D-myo-inositol 3-phosphate(2-) ⇌ myo-inositol + phosphate in the intracellular. 1D-myo-Inositol 3-phosphate phosphohydrolase (EC 3.1.3.25), encoded by suhB or MetaCyc_GIXS_2511_MONOMER. KEGG R01187.
- H2O + 1D-myo-inositol 1-phosphate(2-) ⇌ myo-inositol + phosphate in the intracellular. 1D-myo-Inositol 1-phosphate phosphohydrolase (EC 3.1.3.25), encoded by suhB or MetaCyc_GIXS_2511_MONOMER. KEGG R01185.
- beta-D-glucose 6-phosphate(2-) ⇌ 1D-myo-inositol 3-phosphate(2-) in the intracellular. 1D-myo-inositol-3-phosphate lyase (isomerizing) (EC 5.5.1.4), no gene assigned. KEGG R07324.
- CoA + 3-oxopropanoate + NAD(+) ⇌ NADH(2-) + CO(2) + acetyl-CoA(4-) in the intracellular. 3-Oxopropanoate:NAD+ oxidoreductase (decarboxylating, CoA-acetylating) (EC 1.2.1.-, 1.2.1.18, 1.2.1.27), encoded by SFRI_RS06880 or SFRI_RS15620 or MetaCyc_GIXS_1391_MONOMER or MetaCyc_GIXS_3137_MONOMER. KEGG R00705.
- CO(2) + acetyl-CoA(4-) + NADPH ⇌ CoA + 3-oxopropanoate + NADP(+) in the intracellular. 3-Oxopropanoate:NADP+ oxidoreductase (decarboxylating, CoA-acetylating) (EC 1.2.1.-, 1.2.1.18), encoded by SFRI_RS06880 or SFRI_RS15620. KEGG R00706.

Genes: tpiA, MetaCyc_GIXS_1026_MONOMER, SFRI_RS06880, SFRI_RS15620, MetaCyc_GIXS_1391_MONOMER, MetaCyc_GIXS_3137_MONOMER, suhB, MetaCyc_GIXS_2511_MONOMER